One subsystem of Bacillota_E_sp_3 (MetabioinfomicsLab/Sanguineti_2025_code), a genome-scale metabolic model of an organism or community that the file does not name: 25 reactions and 7 genes.

- H2O + L-Cystine ⇌ NH3 + Pyruvate + Thiocysteine in the cytosol. L-Cystine L-Cysteine-lyase (deaminating) (EC 4.4.1.1, 4.2.1.15), encoded by mca_mca_bin_173119_contig_155851_1370_2533.
- H+ + NADPH + trdox → NADP + trdrd in the cytosol. NADPH:oxidized-thioredoxin oxidoreductase (EC 1.8.1.9, 1.6.4.5), encoded by mca_mca_bin_173119_contig_58544_3685_2789.
- NADPH + S-Glutathionyl-L-cysteine → NADP + L-Cysteine + GSH in the cytosol. L-cysteine,glutathione:NADP+ oxidoreductase (disulfide-forming) (EC 1.8.1.9, 1.6.4.5), encoded by mca_mca_bin_173119_contig_58544_3685_2789.
- H2O + L-Cysteine → H+ + NH3 + Pyruvate + H2S in the cytosol. L-Cysteine hydrogen-sulfide-lyase (deaminating; pyruvate-forming) (EC 4.4.1.1, 4.2.1.15), encoded by mca_mca_bin_173119_contig_155851_1370_2533.
- H2S + O-Succinyl-L-homoserine ⇌ Homocysteine + Succinate in the cytosol. O4-succinyl-L-homoserine:hydrogen sulfide S-(3-amino-3-carboxypropyl)transferase (EC 4.2.99.9, 2.5.1.48), encoded by mca_mca_bin_173119_contig_155851_1358_2527.
- H+ + Cystathionine + Succinate ⇌ L-Cysteine + O-Succinyl-L-homoserine in the cytosol. O-Succinyl-L-homoserine succinate-lyase (adding cysteine) (EC 4.2.99.9, 2.5.1.48), encoded by mca_mca_bin_173119_contig_155851_1358_2527.
- O-Acetyl-L-homoserine + L-Cysteine ⇌ H+ + Acetate + Cystathionine in the cytosol. O-Acetyl-L-homoserine succinate-lyase (adding cysteine) (EC 4.2.99.9, 2.5.1.48), encoded by mca_mca_bin_173119_contig_155851_1358_2527.
- Selenocysteine + O-Acetylhomoserine ⇌ H+ + Acetate + Selenocystathionine in the cytosol. O-Acetylhomoserine succinate-lyase (adding cysteine) (EC 4.2.99.9, 2.5.1.48), encoded by mca_mca_bin_173119_contig_155851_1358_2527.
- H2O + Selenocystathionine ⇌ NH3 + 2-Oxobutyrate + Selenocysteine in the cytosol. Selenocystathionine Lysteine-lyase (deaminating) (EC 4.4.1.1, 4.2.1.15), encoded by mca_mca_bin_173119_contig_155851_1370_2533.
- H2O + Selenomethionine ⇌ NH3 + 2-Oxobutyrate + Methaneselenol in the cytosol. Selenomethionine methanethiol-lyase (deaminating) (EC 4.4.1.1, 4.2.1.15), encoded by mca_mca_bin_173119_contig_155851_1370_2533.
- Selenocysteine + O-Succinylhomoserine ⇌ H+ + Succinate + Selenocystathionine in the cytosol. O4-succinyl-L-homoserine:L-selenocysteine Se-(3-amino-3-carboxypropyl)transferase (EC 4.2.99.9, 2.5.1.48), encoded by mca_mca_bin_173119_contig_155851_1358_2527.
- L-Cysteine + O-Succinyl-L-homoserine ⇌ H+ + Succinate + (2R)-2-azaniumyl-4-{[(2R)-2-azaniumyl-2-carboxylatoethyl]sulfanyl}butanoate in the cytosol. O-Succinyl-L-homoserine succinate-lyase (adding cysteine) (EC 4.2.99.9, 2.5.1.48), encoded by mca_mca_bin_173119_contig_155851_1358_2527.
- H2O + (2R)-2-azaniumyl-4-{[(2R)-2-azaniumyl-2-carboxylatoethyl]sulfanyl}butanoate → NH3 + Pyruvate + Homocysteine in the cytosol. L-cystathionine L-homocysteine-lyase (deaminating; pyruvate-forming) (EC 4.4.1.8, 4.4.1.13), encoded by mca_mca_bin_173119_contig_155851_1358_2539.
- Homocysteine + 5-Methyltetrahydrofolate → L-Methionine + Tetrahydrofolate in the cytosol. 5-Methyltetrahydrofolate:L-homocysteine S-methyltransferase (EC 2.1.1.13), encoded by mca_mca_bin_173119_contig_90383_69_1721.
- ATP + L-Methionine + tRNA(Met) ⇌ H+ + AMP + PPi + L-Methionyl-tRNA in the cytosol. L-Methionine:tRNAMet ligase (AMP-forming) (EC 6.1.1.10), encoded by mca_mca_bin_173119_contig_50230_106_1758.
- H2O + Selenocystathionine → NH3 + Pyruvate + Selenohomocysteine in the cytosol. Selenocystathionine L-homocysteine-lyase (deaminating) (EC 4.4.1.8, 4.4.1.13), encoded by mca_mca_bin_173119_contig_155851_1358_2539.
- Selenohomocysteine + 5-Methyltetrahydropteroyltri-L-glutamate ⇌ Selenomethionine + Tetrahydropteroyltri-L-glutamate in the cytosol. 5-methyltetrahydropteroyltri-L-glutamate:L-selenohomocysteine Se-methyltransferase (EC 2.1.1.13), encoded by mca_mca_bin_173119_contig_90383_69_1721.
- Selenocysteine + O-Phosphorylhomoserine ⇌ Phosphate + H+ + Selenocystathionine in the cytosol. O-phosphorylhomoserine:selenocysteine Se-(3-amino-3-carboxypropyl)transferase (EC 4.2.99.9, 2.5.1.48), encoded by mca_mca_bin_173119_contig_155851_1358_2527.
- Selenocysteine + O-Phospho-L-homoserine → Phosphate + Selenocystathionine in the cytosol. O-phosphorylhomoserine:selenocysteine Se-(3-amino-3-carboxypropyl)transferase (EC 4.2.99.9, 2.5.1.48), encoded by mca_mca_bin_173119_contig_155851_1358_2527.
- H2O + Cystathionine → NH3 + L-Cysteine + 2-Oxobutyrate in the cytosol. L-cystathionine cysteine-lyase (deaminating; 2-oxobutanoate-forming) (EC 4.4.1.1, 4.2.1.15), encoded by mca_mca_bin_173119_contig_155851_1370_2533.
- H2O + Cystathionine → NH3 + Pyruvate + Homocysteine in the cytosol. Cystathionine L-homocysteine-lyase (deaminating) (EC 4.4.1.8, 4.4.1.13), encoded by mca_mca_bin_173119_contig_155851_1358_2539.
- MTTL + O-Succinyl-L-homoserine → H+ + L-Methionine + Succinate in the cytosol. O-succinylhomoserine lyase (methanethiol) (EC 4.2.99.9, 2.5.1.48), encoded by mca_mca_bin_173119_contig_155851_1358_2527.
- H2O + H+ + S-Aryl-L-cysteine → NH3 + Pyruvate + RSH in the cytosol. RS-CH2-CH(NH3+)COO- thiol-lyase (deaminating) (EC 4.4.1.8, 4.4.1.13), encoded by mca_mca_bin_173119_contig_155851_1358_2539.
- H2O + 2-Aminobut-2-enoate → NH3 + 2-Oxobutyrate in the cytosol. 2-Aminobut-2-enoate aminohydrolase (spontaneous) (EC 4.4.1.2), encoded by mca_mca_bin_173119_contig_155851_1382_2536.
- 2 H+ + 2 NADPH + Methylselenic acid → 2 H2O + 2 NADP + Methaneselenol in the cytosol. methaneselenol:NADP+ oxidoreductase (EC 1.8.1.9, 1.6.4.5), encoded by mca_mca_bin_173119_contig_58544_3685_2789.

Subsystem: map00450